P3_C1 (Mvgnu/glyclact): Transport (part 2 of 2)
Organism: an organism or community that the file does not name
166 reactions and 163 genes.
The model file names no subsystems; reactions are grouped by the subsystem or pathway that their identifiers have in BiGG, VMH, KEGG or MetaCyc, so a group may be only a fragment of its pathway.

90. L leucine reversible transport via proton symport (LEUt2r)
   H+ [extracellular space] + L-Leucine [extracellular space] -> H+ [cytosol] + L-Leucine [cytosol]
   Genes: JPAIHIEJ_00457 or JPAIHIEJ_00777
   MetaNetX MNXR101055

91. Lipoate transport via proton symport (LIPOPBt)
   H+ [extracellular space] + Lipoate [extracellular space] -> H+ [cytosol] + Lipoate [cytosol]
   Genes: JPAIHIEJ_00507

92. Tripeptide transport (LYSGLUGLYtr)
   ATP [cytosol] + H2O [cytosol] + Lysine-glutamine-glycine tripeptide [extracellular space] -> ADP [cytosol] + H+ [cytosol] + Lysine-glutamine-glycine tripeptide [cytosol] + Phosphate [cytosol]
   Genes: JPAIHIEJ_02066

93. Maltohexaose transport via ABC system (MALTHXabc)
   ATP [cytosol] + H2O [cytosol] + Maltohexaose [extracellular space] -> ADP [cytosol] + H+ [cytosol] + Maltohexaose [cytosol] + Phosphate [cytosol]
   Genes: JPAIHIEJ_00058 and JPAIHIEJ_01657
   MetaNetX MNXR101353

94. Maltotriose transport via ABC system (MALTTRabc), EC 3.6.3
   ATP [cytosol] + H2O [cytosol] + Maltotriose [extracellular space] -> ADP [cytosol] + H+ [cytosol] + Maltotriose [cytosol] + Phosphate [cytosol]
   Genes: JPAIHIEJ_00058 and JPAIHIEJ_01657
   MetaNetX MNXR101358

95. Maltose transport via ABC system (MALTabc), EC 3.6.3.19
   ATP [cytosol] + H2O [cytosol] + Maltose [extracellular space] -> ADP [cytosol] + H+ [cytosol] + Maltose [cytosol] + Phosphate [cytosol]
   Genes: JPAIHIEJ_00058 or JPAIHIEJ_01287 or JPAIHIEJ_01657 or (JPAIHIEJ_01287 and JPAIHIEJ_01656) or (JPAIHIEJ_00854 and JPAIHIEJ_00855 and JPAIHIEJ_00856) or (JPAIHIEJ_02086 and JPAIHIEJ_02087 and JPAIHIEJ_02088)
   Rhea 22132, 22133; MetaNetX MNXR101362

96. Maltose transport via PEP:Pyr PTS (MALTpts)
   Maltose [extracellular space] + Phosphoenolpyruvate [cytosol] -> Maltose 6'-phosphate [cytosol] + Pyruvate [cytosol]
   Genes: JPAIHIEJ_00052
   MetaNetX MNXR101363

97. L malate reversible transport via proton symport (MALt2r)
   H+ [extracellular space] + L-Malate [extracellular space] -> H+ [cytosol] + L-Malate [cytosol]
   Genes: JPAIHIEJ_01485
   MetaNetX MNXR101372

98. MAN1P transport inout via proton symport (MAN1Pt6)
   H+ [extracellular space] + D-Mannose 1-phosphate [extracellular space] <-> H+ [cytosol] + D-Mannose 1-phosphate [cytosol]
   MetaNetX MNXR101377

99. D-mannose transport via PEP:Pyr PTS (MANpts)
   D-Mannose [extracellular space] + Phosphoenolpyruvate [cytosol] -> D-Mannose 6-phosphate [cytosol] + Pyruvate [cytosol]
   Genes: JPAIHIEJ_02212 or (JPAIHIEJ_00450 and JPAIHIEJ_00451 and JPAIHIEJ_00878) or (JPAIHIEJ_00450 and JPAIHIEJ_00451 and JPAIHIEJ_00879) or (JPAIHIEJ_00450 and JPAIHIEJ_00451 and JPAIHIEJ_00880) or (JPAIHIEJ_02209 and JPAIHIEJ_02210 and JPAIHIEJ_02211)
   MetaNetX MNXR101401

100. L methionine R oxide transport via ABC system (METSRabc)
   ATP [cytosol] + H2O [cytosol] + L methionine R oxide [extracellular space] -> ADP [cytosol] + H+ [cytosol] + L methionine R oxide [cytosol] + Phosphate [cytosol]
   Genes: JPAIHIEJ_01540 or (JPAIHIEJ_01504 and JPAIHIEJ_01505 and JPAIHIEJ_01506)
   MetaNetX MNXR101487

101. L methionine S oxide transport via ABC system (METSabc)
   ATP [cytosol] + H2O [cytosol] + L Methionine S oxide [extracellular space] -> ADP [cytosol] + H+ [cytosol] + L Methionine S oxide [cytosol] + Phosphate [cytosol]
   Genes: JPAIHIEJ_01540 or (JPAIHIEJ_01504 and JPAIHIEJ_01505 and JPAIHIEJ_01506)
   MetaNetX MNXR101482

102. L-methionine transport via ABC system (METabc)
   ATP [cytosol] + H2O [cytosol] + L-Methionine [extracellular space] -> ADP [cytosol] + H+ [cytosol] + L-Methionine [cytosol] + Phosphate [cytosol]
   Genes: JPAIHIEJ_00543 or JPAIHIEJ_01506 or JPAIHIEJ_01540 or (JPAIHIEJ_00155 and JPAIHIEJ_00156 and JPAIHIEJ_00157) or (JPAIHIEJ_00155 and JPAIHIEJ_00156 and JPAIHIEJ_00158) or (JPAIHIEJ_00155 and JPAIHIEJ_00156 and JPAIHIEJ_00159) or (JPAIHIEJ_00155 and JPAIHIEJ_00156 and JPAIHIEJ_00160) or (JPAIHIEJ_01504 and JPAIHIEJ_01505 and JPAIHIEJ_01506)
   Rhea 29779, 29780; MetaNetX MNXR101489

103. D-Mannitol 1-phosphate transport (transport mechanism unknown - evidence from biolog data) (MNL1P_Et)
   D-Mannitol 1-phosphate [extracellular space] <-> D-Mannitol 1-phosphate [cytosol]

104. Mannitol transport via PEP:Pyr PTS (MNLpts)
   D-Mannitol [extracellular space] + Phosphoenolpyruvate [cytosol] -> D-Mannitol 1-phosphate [cytosol] + Pyruvate [cytosol]
   Genes: JPAIHIEJ_00523 or (JPAIHIEJ_00450 and JPAIHIEJ_00451 and JPAIHIEJ_00522 and JPAIHIEJ_00524)
   MetaNetX MNXR101677

105. Manganese transport via ABC system (MNabc), EC 3.6.3.35
   ATP [cytosol] + H2O [cytosol] + Manganese [extracellular space] -> ADP [cytosol] + H+ [cytosol] + Manganese [cytosol] + Phosphate [cytosol]
   Genes: JPAIHIEJ_01483 or JPAIHIEJ_01983 or JPAIHIEJ_02374 or (JPAIHIEJ_01322 and JPAIHIEJ_01323 and JPAIHIEJ_01324)
   Rhea 17365, 17366; MetaNetX MNXR101680

106. Manganese transport in via proton symport (MNt2)
   H+ [extracellular space] + Manganese [extracellular space] -> H+ [cytosol] + Manganese [cytosol]
   Genes: JPAIHIEJ_00734 or JPAIHIEJ_00982
   Rhea 29007, 29008; MetaNetX MNXR101681

107. Methanesulfonate transport via ABC system (MSO3abc)
   ATP [cytosol] + H2O [cytosol] + Methanesulfonate [extracellular space] -> ADP [cytosol] + H+ [cytosol] + Methanesulfonate [cytosol] + Phosphate [cytosol]
   Genes: JPAIHIEJ_00867
   MetaNetX MNXR101741

108. Sodium proton antiporter (H:NA is 2) (NAt3_2)
   2 H+ [extracellular space] + Sodium [cytosol] -> 2 H+ [cytosol] + Sodium [extracellular space]
   Genes: JPAIHIEJ_00985
   Rhea 29251, 29252; MetaNetX MNXR101915

109. Nickel transport via ABC system (NIabc), EC 3.6.3.24
   ATP [cytosol] + H2O [cytosol] + Nickel [extracellular space] -> ADP [cytosol] + H+ [cytosol] + Nickel [cytosol] + Phosphate [cytosol]
   Genes: JPAIHIEJ_01540 or JPAIHIEJ_02393 or JPAIHIEJ_02588
   Rhea 15557, 15558; MetaNetX MNXR101959

110. Nitrite transport out via proton antiport (NO2t3)
   H+ [extracellular space] + Nitrite [cytosol] -> H+ [cytosol] + Nitrite [extracellular space]
   Rhea 28979, 28980; MetaNetX MNXR101985

111. Nitrate transport in via proton symport (NO3t3)
   H+ [extracellular space] + Nitrate [cytosol] -> H+ [cytosol] + Nitrate [extracellular space]
   MetaNetX MNXR101994

112. Octadecanoate transport via proton symport (OCDCAt2pp)
   H+ [periplasm] + Octadecanoate (n-C18:0) [periplasm] -> H+ [cytosol] + Octadecanoate (n-C18:0) [cytosol]
   MetaNetX MNXR102142

113. L phenylalanine reversible transport via proton symport (PHEt2r)
   H+ [extracellular space] + L-Phenylalanine [extracellular space] -> H+ [cytosol] + L-Phenylalanine [cytosol]
   Genes: JPAIHIEJ_01886
   Rhea 28923, 28924; MetaNetX MNXR102635

114. Phosphate transport via ABC system (PIabc), EC 3.6.3.27
   ATP [cytosol] + H2O [cytosol] + Phosphate [extracellular space] -> ADP [cytosol] + H+ [cytosol] + 2 Phosphate [cytosol]
   Genes: JPAIHIEJ_00888 and JPAIHIEJ_00889 and JPAIHIEJ_00890 and JPAIHIEJ_00891 and JPAIHIEJ_00892 and JPAIHIEJ_00893
   Rhea 24440, 24441; MetaNetX MNXR102870

115. Propanoyl phosphate transport (transport mechanism unknown - evidence from biolog data) (PPAP_Et)
   Propanoyl phosphate [extracellular space] <-> Propanoyl phosphate [cytosol]

116. Diphosphate transport in via ABC system (PPIabc)
   ATP [cytosol] + H2O [cytosol] + Diphosphate [extracellular space] -> ADP [cytosol] + H+ [cytosol] + Phosphate [cytosol] + Diphosphate [cytosol]
   Genes: JPAIHIEJ_00888 and JPAIHIEJ_00889 and JPAIHIEJ_00890 and JPAIHIEJ_00891 and JPAIHIEJ_00892 and JPAIHIEJ_00893
   MetaNetX MNXR103111

117. Tripeptide Opp3 transport (PROHISGLUtr)
   ATP [cytosol] + H2O [cytosol] + Proline-histidine-glutamine tripeptide [extracellular space] -> ADP [cytosol] + H+ [cytosol] + Phosphate [cytosol] + Proline-histidine-glutamine tripeptide [cytosol]
   Genes: JPAIHIEJ_00129 and JPAIHIEJ_00130 and JPAIHIEJ_00131 and JPAIHIEJ_00132 and JPAIHIEJ_00133

118. L-proline transport via ABC system (PROabc)
   ATP [cytosol] + H2O [cytosol] + L-Proline [extracellular space] -> ADP [cytosol] + H+ [cytosol] + Phosphate [cytosol] + L-Proline [cytosol]
   Genes: JPAIHIEJ_00543 or JPAIHIEJ_01483 or JPAIHIEJ_01506 or (JPAIHIEJ_01240 and JPAIHIEJ_01241)
   Rhea 29815, 29816; MetaNetX MNXR103210

119. Putrescine transport via ABC system (PTRCabc), EC 3.6.3.31
   ATP [cytosol] + H2O [cytosol] + Putrescine [extracellular space] -> ADP [cytosol] + H+ [cytosol] + Phosphate [cytosol] + Putrescine [cytosol]
   Genes: JPAIHIEJ_00575 or JPAIHIEJ_02116 or JPAIHIEJ_02527 or (JPAIHIEJ_00648 and JPAIHIEJ_00649 and JPAIHIEJ_00650 and JPAIHIEJ_00651)
   Rhea 29995, 29996; MetaNetX MNXR103338

120. Agmatine/putrescine antiporter (periplasm) (AGMPTRCtpp)
   Agmatine [periplasm] + Putrescine [cytosol] <-> Agmatine [cytosol] + Putrescine [periplasm]
   MetaNetX MNXR95553

121. Riboflavin transport in via proton symport (RIBFLVt2)
   H+ [extracellular space] + Riboflavin C17H20N4O6 [extracellular space] -> H+ [cytosol] + Riboflavin C17H20N4O6 [cytosol]
   Genes: JPAIHIEJ_01370 or (JPAIHIEJ_00205 and JPAIHIEJ_00206 and JPAIHIEJ_00208)
   MetaNetX MNXR104030

122. L-Rhamnose transport (transport mechanism unknown - evidence from biolog data) (RMN_Et)
   L-Rhamnose [extracellular space] <-> L-Rhamnose [cytosol]

123. L-rhamnose transport (ATP-dependent) (RMNabc)
   ATP [cytosol] + H2O [cytosol] + L-Rhamnose [extracellular space] -> ADP [cytosol] + H+ [cytosol] + Phosphate [cytosol] + L-Rhamnose [cytosol]
   Genes: JPAIHIEJ_02589 and JPAIHIEJ_02590
   MetaNetX MNXR104040

124. Salicin transport via PEP:Pyr PTS (SALCpts)
   Phosphoenolpyruvate [cytosol] + Salicin [extracellular space] -> Pyruvate [cytosol] + Salicin 6-phosphate [cytosol]
   Genes: JPAIHIEJ_00052
   MetaNetX MNXR104266

125. Tripeptide transport (SERGLUGLNtr)
   ATP [cytosol] + H2O [cytosol] + Serine-glutamine-glycine tripeptide [extracellular space] -> ADP [cytosol] + H+ [cytosol] + Phosphate [cytosol] + Serine-glutamine-glycine tripeptide [cytosol]
   Genes: JPAIHIEJ_02066 or (JPAIHIEJ_00129 and JPAIHIEJ_00130 and JPAIHIEJ_00131 and JPAIHIEJ_00132 and JPAIHIEJ_00133)

126. L serine reversible transport via proton symport (SERt2r)
   H+ [extracellular space] + L-Serine [extracellular space] -> H+ [cytosol] + L-Serine [cytosol]
   Genes: JPAIHIEJ_01886 or JPAIHIEJ_02084
   Rhea 28887, 28888; MetaNetX MNXR104352

127. Siderophore Mediated Iron Acquisition: Staphyloferrin A transport via ABC (SMIA1abc)
   ATP [cytosol] + H2O [cytosol] + Iron bound extracellular staphyloferrin B [extracellular space] -> ADP [cytosol] + Fe2+ [cytosol] + H+ [cytosol] + Phosphate [cytosol] + Staphyloferrin B [cytosol]
   Genes: JPAIHIEJ_01457

128. STFRNBt
   Staphyloferrin B [cytosol] -> Staphyloferrin B [extracellular space]
   Genes: JPAIHIEJ_00418

129. Siderophore Mediated Iron Acquisition: Staphyloferrin B transport via ABC (SMIA2abc)
   ATP [cytosol] + H2O [cytosol] + Iron bound extracellular staphyloferrin A [extracellular space] -> ADP [cytosol] + Fe2+ [cytosol] + H+ [cytosol] + Phosphate [cytosol] + Staphyloferrin A [cytosol]
   Genes: JPAIHIEJ_01457

130. Siderophore Mediated Iron Acquisition: Staphyloferrin A export (SMIA1Eabc)
   ATP [cytosol] + H2O [cytosol] + Staphyloferrin A [cytosol] -> ADP [cytosol] + H+ [cytosol] + Phosphate [cytosol] + Staphyloferrin A [extracellular space]
   Genes: JPAIHIEJ_01457

131. Sulfate transport in via proton symport (SO4t2)
   H+ [extracellular space] + Sulfate [extracellular space] -> H+ [cytosol] + Sulfate [cytosol]
   Genes: JPAIHIEJ_00517
   Rhea 28574, 28575; MetaNetX MNXR104466

132. Spermidine transport via ABC system (SPMDabc), EC 3.6.3.31
   ATP [cytosol] + H2O [cytosol] + Spermidine [extracellular space] -> ADP [cytosol] + H+ [cytosol] + Phosphate [cytosol] + Spermidine [cytosol]
   Genes: JPAIHIEJ_00575 or JPAIHIEJ_02116 or JPAIHIEJ_02527 or (JPAIHIEJ_00648 and JPAIHIEJ_00649 and JPAIHIEJ_00650 and JPAIHIEJ_00651)
   Rhea 29999, 30000; MetaNetX MNXR104494

133. Sucrose transport via PEP:Pyr PTS (SUCpts)
   Phosphoenolpyruvate [cytosol] + Sucrose [extracellular space] -> Pyruvate [cytosol] + Sucrose 6-phosphate [cytosol]
   Genes: JPAIHIEJ_00052 or JPAIHIEJ_02108 or (JPAIHIEJ_00450 and JPAIHIEJ_00451) or (JPAIHIEJ_00450 and JPAIHIEJ_00451 and JPAIHIEJ_00686)
   MetaNetX MNXR104643

134. Sulfate transport via ABC system (SULabc), EC 3.6.3.25
   ATP [cytosol] + H2O [cytosol] + Sulfate [extracellular space] -> ADP [cytosol] + H+ [cytosol] + Phosphate [cytosol] + Sulfate [cytosol]
   Genes: JPAIHIEJ_00234
   Rhea 10192, 10193; MetaNetX MNXR104655

135. Taurine transport via ABC system (TAURabc), EC 3.6.3.36
   ATP [cytosol] + H2O [cytosol] + Taurine [extracellular space] -> ADP [cytosol] + H+ [cytosol] + Phosphate [cytosol] + Taurine [cytosol]
   Genes: JPAIHIEJ_00867
   Rhea 14613, 14614; MetaNetX MNXR104732

136. Thiamine transport via ABC system (THMabc)
   ATP [cytosol] + H2O [cytosol] + Thiamin [extracellular space] -> ADP [cytosol] + H+ [cytosol] + Phosphate [cytosol] + Thiamin [cytosol]
   Genes: JPAIHIEJ_00152 or JPAIHIEJ_00153 or (JPAIHIEJ_00152 and JPAIHIEJ_00153)
   MetaNetX MNXR138862

137. Thymine transport inout via proton symport (THMt6)
   H+ [extracellular space] + Thymine [extracellular space] -> H+ [cytosol] + Thymine [cytosol]
   MetaNetX MNXR104830

138. Trehalose transport via PEP:Pyr PTS (TREpts), EC 2.7.1.69
   Phosphoenolpyruvate [cytosol] + Trehalose [extracellular space] -> Pyruvate [cytosol] + Alpha,alpha'-Trehalose 6-phosphate [cytosol]
   Genes: JPAIHIEJ_00051 and JPAIHIEJ_00450 and JPAIHIEJ_00451
   MetaNetX MNXR104931

139. L tryptophan reversible transport via proton symport (TRPt2r)
   H+ [extracellular space] + L-Tryptophan [extracellular space] -> H+ [cytosol] + L-Tryptophan [cytosol]
   Genes: JPAIHIEJ_01886
   Rhea 28879, 28880; MetaNetX MNXR104950

140. Thiosulfate transport via ABC system (TSULabc), EC 3.6.3.25
   ATP [cytosol] + H2O [cytosol] + Thiosulfate [extracellular space] -> ADP [cytosol] + H+ [cytosol] + Phosphate [cytosol] + Thiosulfate [cytosol]
   Genes: JPAIHIEJ_00234
   Rhea 29871, 29872; MetaNetX MNXR104964

141. Tetradecanoate transport via proton symport (TTDCAt2pp)
   H+ [periplasm] + Tetradecanoate (n-C14:0) [periplasm] -> H+ [cytosol] + Tetradecanoate (n-C14:0) [cytosol]
   MetaNetX MNXR104971

142. L tyrosine reversible transport via proton symport (TYRt2r)
   H+ [extracellular space] + L-Tyrosine [extracellular space] -> H+ [cytosol] + L-Tyrosine [cytosol]
   Genes: JPAIHIEJ_01886
   Rhea 28875, 28876; MetaNetX MNXR105003

143. Uracil transport in via proton symport (URAt2)
   H+ [extracellular space] + Uracil [extracellular space] -> H+ [cytosol] + Uracil [cytosol]
   Genes: JPAIHIEJ_00766
   Rhea 29239, 29240; MetaNetX MNXR105148

144. L-valine transport via ABC system (VALabc)
   ATP [cytosol] + H2O [cytosol] + L-Valine [extracellular space] -> ADP [cytosol] + H+ [cytosol] + Phosphate [cytosol] + L-Valine [cytosol]
   Genes: JPAIHIEJ_00497 or JPAIHIEJ_00543 or JPAIHIEJ_01506
   Rhea 29803, 29804; MetaNetX MNXR105187

145. L valine reversible transport via proton symport (VALt2r)
   H+ [extracellular space] + L-Valine [extracellular space] -> H+ [cytosol] + L-Valine [cytosol]
   Genes: JPAIHIEJ_00457 or JPAIHIEJ_00777
   MetaNetX MNXR105188

146. Xanthine transport in via proton symport (XANt2)
   H+ [extracellular space] + Xanthine [extracellular space] -> H+ [cytosol] + Xanthine [cytosol]
   Genes: JPAIHIEJ_00670
   Rhea 29663, 29664; MetaNetX MNXR105227

147. D-xylose transport via ABC system (XYLabc)
   ATP [cytosol] + H2O [cytosol] + D-Xylose [extracellular space] -> ADP [cytosol] + H+ [cytosol] + Phosphate [cytosol] + D-Xylose [cytosol]
   Genes: JPAIHIEJ_01311 or (JPAIHIEJ_02394 and JPAIHIEJ_02590)
   Rhea 29899, 29900; MetaNetX MNXR105268

148. D-xylose transport in via proton symport (XYLt2)
   H+ [extracellular space] + D-Xylose [extracellular space] -> H+ [cytosol] + D-Xylose [cytosol]
   Genes: JPAIHIEJ_01650 or JPAIHIEJ_02087
   Rhea 28959, 28960; MetaNetX MNXR105271

149. Facilitated diffusion (r0963)
   Folate [extracellular space] -> Folate [cytosol]
   Genes: JPAIHIEJ_00205 and JPAIHIEJ_00206 and JPAIHIEJ_00208
   MetaNetX MNXR105408

150. L-lactate transport out via proton symport (L_LACt3)
   H+ [extracellular space] + L-Lactate [cytosol] -> H+ [cytosol] + (S)-Lactate [extracellular space]

151. Acetoin transport via ABC system (ACTNabc)
   R Acetoin [extracellular space] + ATP [cytosol] + H2O [cytosol] -> R Acetoin [cytosol] + ADP [cytosol] + H+ [cytosol] + Phosphate [cytosol]
   Genes: JPAIHIEJ_00922 or (JPAIHIEJ_00712 and JPAIHIEJ_02591)
   MetaNetX MNXR95424

152. Acetoin efflux  via ABC system (ACTNabc1)
   R Acetoin [cytosol] + ATP [cytosol] + H2O [cytosol] -> R Acetoin [extracellular space] + ADP [cytosol] + H+ [cytosol] + Phosphate [cytosol]
   Genes: JPAIHIEJ_00712 and JPAIHIEJ_02591
   MetaNetX MNXR95425

153. Choline transport via ABC system (CHLabc)
   ATP [cytosol] + Choline [extracellular space] + H2O [cytosol] -> ADP [cytosol] + Choline [cytosol] + H+ [cytosol] + Phosphate [cytosol]
   Genes: JPAIHIEJ_01533 or (JPAIHIEJ_00234 and JPAIHIEJ_02527) or (JPAIHIEJ_01920 and JPAIHIEJ_01921)
   Rhea 38715, 38716; MetaNetX MNXR96691

154. T00114b (CHLabc_rev)
   ATP [cytosol] + Choline [cytosol] + H2O [cytosol] -> ADP [cytosol] + Choline [extracellular space] + H+ [cytosol] + Phosphate [cytosol]

155. Cobalt (Co+2) transport via diffusion (extracellular to cytoplasm) (COBALTt5)
   Co2+ [cytosol] <-> Co2+ [extracellular space]
   Genes: JPAIHIEJ_00173 or JPAIHIEJ_01669 or JPAIHIEJ_01719
   Rhea 28578, 28579; MetaNetX MNXR96821

156. Cobalt transport via ABC system (COabc)
   ATP [cytosol] + Co2+ [extracellular space] + H2O [cytosol] -> ADP [cytosol] + Co2+ [cytosol] + H+ [cytosol] + Phosphate [cytosol]
   Genes: JPAIHIEJ_00468 or JPAIHIEJ_02588 or (JPAIHIEJ_00205 and JPAIHIEJ_00206 and JPAIHIEJ_00208)
   Rhea 32779, 32780; MetaNetX MNXR96862

157. Copper transport via ABC system (Cuabc), EC 3.6.3.4
   ATP [cytosol] + Copper [extracellular space] + H2O [cytosol] -> ADP [cytosol] + Copper [cytosol] + H+ [cytosol] + Phosphate [cytosol]
   Genes: JPAIHIEJ_02305
   Rhea 10376, 10377; MetaNetX MNXR96952

158. Copper export via ATPase (Cut1), EC 3.6.3.4
   ATP [cytosol] + Copper [cytosol] + H2O [cytosol] -> ADP [cytosol] + Copper [extracellular space] + H+ [cytosol] + Phosphate [cytosol]
   Genes: JPAIHIEJ_01160 or JPAIHIEJ_01905 or (JPAIHIEJ_01904 and JPAIHIEJ_01905 and JPAIHIEJ_01926)
   Rhea 10376, 10377; MetaNetX MNXR96950

159. D-methionine transport via ABC system (METDabc)
   ATP [cytosol] + H2O [cytosol] + D-Methionine [extracellular space] -> ADP [cytosol] + H+ [cytosol] + D-Methionine [cytosol] + Phosphate [cytosol]
   Genes: JPAIHIEJ_01115 or JPAIHIEJ_01540 or (JPAIHIEJ_00155 and JPAIHIEJ_00156 and JPAIHIEJ_00157) or (JPAIHIEJ_00155 and JPAIHIEJ_00156 and JPAIHIEJ_00158) or (JPAIHIEJ_00155 and JPAIHIEJ_00156 and JPAIHIEJ_00159) or (JPAIHIEJ_00155 and JPAIHIEJ_00156 and JPAIHIEJ_00160) or (JPAIHIEJ_01504 and JPAIHIEJ_01505 and JPAIHIEJ_01506)
   Rhea 29767, 29768; MetaNetX MNXR101472

160. Methionine antiporter (METte)
   H+ [extracellular space] + D-Methionine [cytosol] -> H+ [cytosol] + D-Methionine [extracellular space]

161. Magnesium transport via ABC system (MG2abc), EC 3.6.3.2
   ATP [cytosol] + H2O [cytosol] + Magnesium [extracellular space] -> ADP [cytosol] + H+ [cytosol] + Magnesium [cytosol] + Phosphate [cytosol]
   Genes: JPAIHIEJ_01669
   Rhea 10260, 10261; MetaNetX MNXR101505

162. Magnesium transport in/out via permease (no H+) (MGt5)
   Magnesium [cytosol] <-> Magnesium [extracellular space]
   Genes: JPAIHIEJ_00173 or JPAIHIEJ_00783 or JPAIHIEJ_01669 or JPAIHIEJ_01719
   Rhea 29827, 29828; MetaNetX MNXR101507

163. D-ribose transport via ABC system (RIBabc), EC 3.6.3.17
   ATP [cytosol] + H2O [cytosol] + D-Ribose [extracellular space] -> ADP [cytosol] + H+ [cytosol] + Phosphate [cytosol] + D-Ribose [cytosol]
   Genes: JPAIHIEJ_00807 or JPAIHIEJ_00818 or JPAIHIEJ_01311 or JPAIHIEJ_01657 or (JPAIHIEJ_00807 and JPAIHIEJ_01311) or (JPAIHIEJ_01287 and JPAIHIEJ_01656) or (JPAIHIEJ_01309 and JPAIHIEJ_02527) or (JPAIHIEJ_00804 and JPAIHIEJ_00805 and JPAIHIEJ_00806)
   Rhea 29903, 29904; MetaNetX MNXR104034

164. D ribose transport out via ABC system (RIBabc1)
   ATP [cytosol] + H2O [cytosol] + D-Ribose [cytosol] -> ADP [cytosol] + H+ [cytosol] + Phosphate [cytosol] + D-Ribose [extracellular space]
   Genes: JPAIHIEJ_00807 and JPAIHIEJ_01311
   Rhea 29903, 29904; MetaNetX MNXR104035

165. Zinc transport out via antiport (ZN2t4)
   H+ [extracellular space] + Potassium [extracellular space] + Zinc [cytosol] -> H+ [cytosol] + Potassium [cytosol] + Zinc [extracellular space]
   Genes: JPAIHIEJ_00771
   MetaNetX MNXR105279

166. Zinc transport via ABC system (ZNabc), EC 3.6.3.5
   ATP [cytosol] + H2O [cytosol] + Zinc [extracellular space] -> ADP [cytosol] + H+ [cytosol] + Phosphate [cytosol] + Zinc [cytosol]
   Genes: JPAIHIEJ_00473 or JPAIHIEJ_01572 or JPAIHIEJ_01983 or JPAIHIEJ_02588 or (JPAIHIEJ_01344 and JPAIHIEJ_02116) or (JPAIHIEJ_01203 and JPAIHIEJ_01204 and JPAIHIEJ_01205)
   Rhea 29795, 29796; MetaNetX MNXR105281